One subsystem of AGORA2 Escherichia coli KTE191, a genome-scale metabolic model of Escherichia coli KTE191, version 2.01: 1138 reactions (part 3 of 6).

reaction | equation | compartment | EC | gene rule | PMID
Crotonobetaine transport, periplasmatic | crotonobetaine [cytosol] → crotonobetaine [periplasm] | several | - | - | -
Cu2+ diffusion extracellular to periplasm | Cu2+ [extracellular space] ⇌ Cu2+ [periplasm] | several | - | - | -
Copper transport via ABC system, periplasmatic | ATP [cytosol] + Cu2+ [periplasm] + H2O [cytosol] → ADP [cytosol] + Cu2+ [cytosol] + H+ [cytosol] + phosphate [cytosol] | several | - | - | -
Copper export via ATPase, periplasmatic | ATP [cytosol] + Cu2+ [cytosol] + H2O [cytosol] → ADP [cytosol] + Cu2+ [periplasm] + H+ [cytosol] + phosphate [cytosol] | several | - | - | -
cerivastatin-M1-glucuronide diffusion extracellular to periplasm | cerivastatin-M1-glucuronide [extracellular space] ⇌ cerivastatin-M1-glucuronide [periplasm] | several | - | - | -
Glucuronate transport in via proton symport cerivastatin-M1-glucuronide, periplasmatic | cerivastatin-M1-glucuronide [periplasm] + H+ [periplasm] → cerivastatin-M1-glucuronide [cytosol] + H+ [cytosol] | several | - | - | -
cerivastatin-M23-glucuronide diffusion extracellular to periplasm | cerivastatin-M23-glucuronide [extracellular space] ⇌ cerivastatin-M23-glucuronide [periplasm] | several | - | - | -
Glucuronate transport in via proton symport cerivastatin-M23-glucuronide, periplasmatic | cerivastatin-M23-glucuronide [periplasm] + H+ [periplasm] → cerivastatin-M23-glucuronide [cytosol] + H+ [cytosol] | several | - | - | -
Cytidine diffusion extracellular to periplasm | Cytidine [extracellular space] ⇌ Cytidine [periplasm] | several | - | - | -
Cytidine Transport in via Proton Symport, Reversible, periplasmatic | Cytidine [periplasm] + H+ [periplasm] ⇌ Cytidine [cytosol] + H+ [cytosol] | several | - | - | -
Deaminated Amiodarone Glucuronide (M14) diffusion extracellular to periplasm | Deaminated Amiodarone Glucuronide (M14) [extracellular space] ⇌ Deaminated Amiodarone Glucuronide (M14) [periplasm] | several | - | - | -
Glucuronate transport in via proton symport Deaminated Amiodarone Glucuronide (M14), periplasmatic | Deaminated Amiodarone Glucuronide (M14) [periplasm] + H+ [periplasm] → Deaminated Amiodarone Glucuronide (M14) [cytosol] + H+ [cytosol] | several | - | - | -
beta-glucuronidase reaction product export Deaminated Amiodarone (M5), periplasmatic | Deaminated Amiodarone (M5) [cytosol] → Deaminated Amiodarone (M5) [periplasm] | several | - | - | -
Deaminated Amiodarone (M5) diffusion extracellular to periplasm | Deaminated Amiodarone (M5) [extracellular space] ⇌ Deaminated Amiodarone (M5) [periplasm] | several | - | - | -
2-deoxyadenosine diffusion extracellular to periplasm | 2-deoxyadenosine [extracellular space] ⇌ 2-deoxyadenosine [periplasm] | several | - | - | -
deoxyadenosine transport in via proton symport reversible, periplasmatic | 2-deoxyadenosine [periplasm] + H+ [periplasm] ⇌ 2-deoxyadenosine [cytosol] + H+ [cytosol] | several | - | - | -
Diclofenac Acyl Glucuronide diffusion extracellular to periplasm | Diclofenac Acyl Glucuronide [extracellular space] ⇌ Diclofenac Acyl Glucuronide [periplasm] | several | - | - | -
Glucuronate transport in via proton symport Diclofenac Acyl Glucuronide, periplasmatic | Diclofenac Acyl Glucuronide [periplasm] + H+ [periplasm] → Diclofenac Acyl Glucuronide [cytosol] + H+ [cytosol] | several | - | - | -
beta-glucuronidase reaction product export Diclofenac, periplasmatic | Diclofenac [cytosol] → Diclofenac [periplasm] | several | - | - | -
Diclofenac diffusion extracellular to periplasm | Diclofenac [extracellular space] ⇌ Diclofenac [periplasm] | several | - | - | -
deoxycholic acid diffusion extracellular to periplasm | deoxycholic acid [extracellular space] ⇌ deoxycholic acid [periplasm] | several | - | - | -
Deoxycytidine diffusion extracellular to periplasm | Deoxycytidine [extracellular space] ⇌ Deoxycytidine [periplasm] | several | - | - | -
deoxycytidine transport in via proton symport reversible, periplasmatic | Deoxycytidine [periplasm] + H+ [periplasm] ⇌ Deoxycytidine [cytosol] + H+ [cytosol] | several | - | - | -
Di-N-Desethylamiodarone Glucuronide Conjugate (DDEA_Glc)  diffusion extracellular to periplasm | Di-N-Desethylamiodarone Glucuronide Conjugate (DDEA_Glc) [extracellular space] ⇌ Di-N-Desethylamiodarone Glucuronide Conjugate (DDEA_Glc) [periplasm] | several | - | - | -
Glucuronate transport in via proton symport Di-N-Desethylamiodarone Glucuronide Conjugate (DDEA_Glc), periplasmatic | Di-N-Desethylamiodarone Glucuronide Conjugate (DDEA_Glc) [periplasm] + H+ [periplasm] → Di-N-Desethylamiodarone Glucuronide Conjugate (DDEA_Glc) [cytosol] + H+ [cytosol] | several | - | - | -
beta-glucuronidase reaction product export Di-N-Desethylamiodarone (DDEA), periplasmatic | Di-N-Desethylamiodarone (DDEA) [cytosol] → Di-N-Desethylamiodarone (DDEA) [periplasm] | several | - | - | -
Di-N-Desethylamiodarone (DDEA)  diffusion extracellular to periplasm | Di-N-Desethylamiodarone (DDEA) [extracellular space] ⇌ Di-N-Desethylamiodarone (DDEA) [periplasm] | several | - | - | -
Desmethylastemozole Glucuronide diffusion extracellular to periplasm | Desmethylastemozole Glucuronide [extracellular space] ⇌ Desmethylastemozole Glucuronide [periplasm] | several | - | - | -
Glucuronate transport in via proton symport Desmethylastemozole Glucuronide, periplasmatic | Desmethylastemozole Glucuronide [periplasm] + H+ [periplasm] → Desmethylastemozole Glucuronide [cytosol] + H+ [cytosol] | several | - | - | -
beta-glucuronidase reaction product export Desmethylastemizole, periplasmatic | Desmethylastemizole [cytosol] → Desmethylastemizole [periplasm] | several | - | - | -
Desmethylastemizole diffusion extracellular to periplasm | Desmethylastemizole [extracellular space] ⇌ Desmethylastemizole [periplasm] | several | - | - | -
Gemcitabine diffusion extracellular to periplasm | Gemcitabine [extracellular space] ⇌ Gemcitabine [periplasm] | several | - | - | -
Cytidine Deaminase (Gemcitabine), periplasmatic | Gemcitabine + H2O + H+ → 2,2-Difluorodeoxyuridine + Ammonium | periplasm | - | - | -
2,2-Difluorodeoxyuridine diffusion extracellular to periplasm | 2,2-Difluorodeoxyuridine [extracellular space] ⇌ 2,2-Difluorodeoxyuridine [periplasm] | several | - | - | -
glycochenodeoxycholate diffusion extracellular to periplasm | glycochenodeoxycholate [extracellular space] ⇌ glycochenodeoxycholate [periplasm] | several | - | - | -
Deoxyguanosine diffusion extracellular to periplasm | Deoxyguanosine [extracellular space] ⇌ Deoxyguanosine [periplasm] | several | - | - | -
deoxyguanosine transport in via proton symport, periplasmatic | Deoxyguanosine [periplasm] + H+ [periplasm] → Deoxyguanosine [cytosol] + H+ [cytosol] | several | - | - | -
5,6-Dihydro-5-fluorouracil diffusion extracellular to periplasm | 5,6-Dihydro-5-fluorouracil [extracellular space] ⇌ 5,6-Dihydro-5-fluorouracil [periplasm] | several | - | - | -
5,6-Dihydro 5-Fluoro Uracil Transport via Faciliated Diffusion, periplasmatic | 5,6-Dihydro-5-fluorouracil [periplasm] ⇌ 5,6-Dihydro-5-fluorouracil [cytosol] | several | - | - | -
Digoxin 16-Glucuronide diffusion extracellular to periplasm | Digoxin 16-Glucuronide [extracellular space] ⇌ Digoxin 16-Glucuronide [periplasm] | several | - | - | -
Glucuronate transport in via proton symport Digoxin 16-Glucuronide, periplasmatic | Digoxin 16-Glucuronide [periplasm] + H+ [periplasm] → Digoxin 16-Glucuronide [cytosol] + H+ [cytosol] | several | - | - | -
beta-glucuronidase reaction product export Digoxin, periplasmatic | Digoxin [cytosol] → Digoxin [periplasm] | several | - | - | -
Digoxin diffusion extracellular to periplasm | Digoxin [extracellular space] ⇌ Digoxin [periplasm] | several | - | - | -
Deoxyinosine diffusion extracellular to periplasm | Deoxyinosine [extracellular space] ⇌ Deoxyinosine [periplasm] | several | - | - | -
deoxyinosine transport in via proton symport, periplasmatic | Deoxyinosine [periplasm] + H+ [periplasm] → Deoxyinosine [cytosol] + H+ [cytosol] | several | - | - | -
Deleobuvir Glucuronide diffusion extracellular to periplasm | Deleobuvir Glucuronide [extracellular space] ⇌ Deleobuvir Glucuronide [periplasm] | several | - | - | -
Glucuronate transport in via proton symport Deleobuvir Glucuronide, periplasmatic | Deleobuvir Glucuronide [periplasm] + H+ [periplasm] → Deleobuvir Glucuronide [cytosol] + H+ [cytosol] | several | - | - | -
beta-glucuronidase reaction product export Deleobuvir, periplasmatic | Deleobuvir [cytosol] → Deleobuvir [periplasm] | several | - | - | -
Deleobuvir diffusion extracellular to periplasm | Deleobuvir [extracellular space] ⇌ Deleobuvir [periplasm] | several | - | - | -
Dimethylamine diffusion extracellular to periplasm | Dimethylamine [extracellular space] ⇌ Dimethylamine [periplasm] | several | - | - | -
Dimethylamine transport via proton symport, reversible, periplasmatic | Dimethylamine [periplasm] + H+ [periplasm] ⇌ Dimethylamine [cytosol] + H+ [cytosol] | several | - | - | -
Dimethyl sulfoxide diffusion extracellular to periplasm | Dimethyl sulfoxide [extracellular space] ⇌ Dimethyl sulfoxide [periplasm] | several | - | - | -
Dimethyl sulfide diffusion extracellular to periplasm | Dimethyl sulfide [extracellular space] ⇌ Dimethyl sulfide [periplasm] | several | - | - | -
beta-glucuronidase reaction product export 5-O-Desmethyl Donepezil, periplasmatic | 5-O-Desmethyl Donepezil [cytosol] → 5-O-Desmethyl Donepezil [periplasm] | several | - | - | -
5-O-Desmethyl Donepezil diffusion extracellular to periplasm | 5-O-Desmethyl Donepezil [extracellular space] ⇌ 5-O-Desmethyl Donepezil [periplasm] | several | - | - | -
beta-glucuronidase reaction product export 6-O-Desmethyldonepezil, periplasmatic | 6-O-Desmethyldonepezil [cytosol] → 6-O-Desmethyldonepezil [periplasm] | several | - | - | -
6-O-Desmethyldonepezil diffusion extracellular to periplasm | 6-O-Desmethyldonepezil [extracellular space] ⇌ 6-O-Desmethyldonepezil [periplasm] | several | - | - | -
Donepezil Metabolite M11 diffusion extracellular to periplasm | Donepezil Metabolite M11 [extracellular space] ⇌ Donepezil Metabolite M11 [periplasm] | several | - | - | -
Glucuronate transport in via proton symport Donepezil Metabolite M11, periplasmatic | Donepezil Metabolite M11 [periplasm] + H+ [periplasm] → Donepezil Metabolite M11 [cytosol] + H+ [cytosol] | several | - | - | -
Donepezil Metabolite M12 diffusion extracellular to periplasm | Donepezil Metabolite M12 [extracellular space] ⇌ Donepezil Metabolite M12 [periplasm] | several | - | - | -
Glucuronate transport in via proton symport Donepezil Metabolite M12, periplasmatic | Donepezil Metabolite M12 [periplasm] + H+ [periplasm] → Donepezil Metabolite M12 [cytosol] + H+ [cytosol] | several | - | - | -
Donepezil Metabolite M13 diffusion extracellular to periplasm | Donepezil Metabolite M13 [extracellular space] ⇌ Donepezil Metabolite M13 [periplasm] | several | - | - | -
Glucuronate transport in via proton symport Donepezil Metabolite M13, periplasmatic | Donepezil Metabolite M13 [periplasm] + H+ [periplasm] → Donepezil Metabolite M13 [cytosol] + H+ [cytosol] | several | - | - | -
Donepezil Metabolite M14 diffusion extracellular to periplasm | Donepezil Metabolite M14 [extracellular space] ⇌ Donepezil Metabolite M14 [periplasm] | several | - | - | -
Glucuronate transport in via proton symport Donepezil Metabolite M14, periplasmatic | Donepezil Metabolite M14 [periplasm] + H+ [periplasm] → Donepezil Metabolite M14 [cytosol] + H+ [cytosol] | several | - | - | -
beta-glucuronidase reaction product export Donepezil Metabolite M9, periplasmatic | Donepezil Metabolite M9 [cytosol] → Donepezil Metabolite M9 [periplasm] | several | - | - | -
Donepezil Metabolite M9 diffusion extracellular to periplasm | Donepezil Metabolite M9 [extracellular space] ⇌ Donepezil Metabolite M9 [periplasm] | several | - | - | -
Etravarine Dihydroxylated Glucuronide diffusion extracellular to periplasm | Etravarine Dihydroxylated Glucuronide [extracellular space] ⇌ Etravarine Dihydroxylated Glucuronide [periplasm] | several | - | - | -
Glucuronate transport in via proton symport Etravarine Dihydroxylated Glucuronide, periplasmatic | Etravarine Dihydroxylated Glucuronide [periplasm] + H+ [periplasm] → Etravarine Dihydroxylated Glucuronide [cytosol] + H+ [cytosol] | several | - | - | -
beta-glucuronidase reaction product export Etravarine Dihydroxylated (M4  M5  M6), periplasmatic | Etravarine Dihydroxylated (M4, M5, M6) [cytosol] → Etravarine Dihydroxylated (M4, M5, M6) [periplasm] | several | - | - | -
Etravarine Dihydroxylated (M4, M5, M6) diffusion extracellular to periplasm | Etravarine Dihydroxylated (M4, M5, M6) [extracellular space] ⇌ Etravarine Dihydroxylated (M4, M5, M6) [periplasm] | several | - | - | -
Dihydroxyvoriconazole Glucuronide diffusion extracellular to periplasm | Dihydroxyvoriconazole Glucuronide [extracellular space] ⇌ Dihydroxyvoriconazole Glucuronide [periplasm] | several | - | - | -
Glucuronate transport in via proton symport Dihydroxyvoriconazole Glucuronide, periplasmatic | Dihydroxyvoriconazole Glucuronide [periplasm] + H+ [periplasm] → Dihydroxyvoriconazole Glucuronide [cytosol] + H+ [cytosol] | several | - | - | -
beta-glucuronidase reaction product export Dihydroxyvoriconazole, periplasmatic | Dihydroxyvoriconazole [cytosol] → Dihydroxyvoriconazole [periplasm] | several | - | - | -
Dihydroxyvoriconazole diffusion extracellular to periplasm | Dihydroxyvoriconazole [extracellular space] ⇌ Dihydroxyvoriconazole [periplasm] | several | - | - | -
2-deoxy-D-ribose diffusion extracellular to periplasm | 2-deoxy-D-ribose [extracellular space] ⇌ 2-deoxy-D-ribose [periplasm] | several | - | - | -
Deoxyribose transport via ABC system, periplasmatic | ATP [cytosol] + 2-deoxy-D-ribose [periplasm] + H2O [cytosol] → ADP [cytosol] + 2-deoxy-D-ribose [cytosol] + H+ [cytosol] + phosphate [cytosol] | several | - | - | -
Deoxyuridine diffusion extracellular to periplasm | Deoxyuridine [extracellular space] ⇌ Deoxyuridine [periplasm] | several | - | - | -
deoxyuridine transport in via proton symport, periplasmatic | Deoxyuridine [periplasm] + H+ [periplasm] → Deoxyuridine [cytosol] + H+ [cytosol] | several | - | - | -
Dextrorphan O-Glucuronide diffusion extracellular to periplasm | Dextrorphan O-Glucuronide [extracellular space] ⇌ Dextrorphan O-Glucuronide [periplasm] | several | - | - | -
Glucuronate transport in via proton symport Dextrorphan O-Glucuronide, periplasmatic | Dextrorphan O-Glucuronide [periplasm] + H+ [periplasm] → Dextrorphan O-Glucuronide [cytosol] + H+ [cytosol] | several | - | - | -
beta-glucuronidase reaction product export Dextrorphan, periplasmatic | Dextrorphan [cytosol] → Dextrorphan [periplasm] | several | - | - | -
Dextrorphan diffusion extracellular to periplasm | Dextrorphan [extracellular space] ⇌ Dextrorphan [periplasm] | several | - | - | -
Efavirenz Glucuronide diffusion extracellular to periplasm | Efavirenz Glucuronide [extracellular space] ⇌ Efavirenz Glucuronide [periplasm] | several | - | - | -
Glucuronate transport in via proton symport Efavirenz Glucuronide, periplasmatic | Efavirenz Glucuronide [periplasm] + H+ [periplasm] → Efavirenz Glucuronide [cytosol] + H+ [cytosol] | several | - | - | -
beta-glucuronidase reaction product export Efavirenz, periplasmatic | Efavirenz [cytosol] → Efavirenz [periplasm] | several | - | - | -
Efavirenz diffusion extracellular to periplasm | Efavirenz [extracellular space] ⇌ Efavirenz [periplasm] | several | - | - | -
Eltrombopag Glucuronide (M2) diffusion extracellular to periplasm | Eltrombopag Glucuronide (M2) [extracellular space] ⇌ Eltrombopag Glucuronide (M2) [periplasm] | several | - | - | -
Glucuronate transport in via proton symport Eltrombopag Glucuronide (M2), periplasmatic | Eltrombopag Glucuronide (M2) [periplasm] + H+ [periplasm] → Eltrombopag Glucuronide (M2) [cytosol] + H+ [cytosol] | several | - | - | -
Eltrombopag M3 (Glucuronide Conjugate) diffusion extracellular to periplasm | Eltrombopag M3 (Glucuronide Conjugate) [extracellular space] ⇌ Eltrombopag M3 (Glucuronide Conjugate) [periplasm] | several | - | - | -
Glucuronate transport in via proton symport Eltrombopag M3 (Glucuronide Conjugate), periplasmatic | Eltrombopag M3 (Glucuronide Conjugate) [periplasm] + H+ [periplasm] → Eltrombopag M3 (Glucuronide Conjugate) [cytosol] + H+ [cytosol] | several | - | - | -
Eltrombopag M4 (Glucuronide Conjugate) diffusion extracellular to periplasm | Eltrombopag M4 (Glucuronide Conjugate) [extracellular space] ⇌ Eltrombopag M4 (Glucuronide Conjugate) [periplasm] | several | - | - | -
Glucuronate transport in via proton symport Eltrombopag M4 (Glucuronide Conjugate), periplasmatic | Eltrombopag M4 (Glucuronide Conjugate) [periplasm] + H+ [periplasm] → Eltrombopag M4 (Glucuronide Conjugate) [cytosol] + H+ [cytosol] | several | - | - | -
beta-glucuronidase reaction product export Eltrombopag, periplasmatic | Eltrombopag [cytosol] → Eltrombopag [periplasm] | several | - | - | -
Eltrombopag diffusion extracellular to periplasm | Eltrombopag [extracellular space] ⇌ Eltrombopag [periplasm] | several | - | - | -
17beta-estradiol 3-glucosiduronic acid diffusion extracellular to periplasm | 17beta-estradiol 3-glucosiduronic acid [extracellular space] ⇌ 17beta-estradiol 3-glucosiduronic acid [periplasm] | several | - | - | -
Glucuronate transport in via proton symport estradiol-17-glucuronide, periplasmatic | 17beta-estradiol 3-glucosiduronic acid [periplasm] + H+ [periplasm] → 17beta-estradiol 3-glucosiduronic acid [cytosol] + H+ [cytosol] | several | - | - | -
beta-glucuronidase reaction product export estradiol, periplasmatic | Estradiol c [cytosol] → Estradiol c [periplasm] | several | - | - | -
estradiol diffusion extracellular to periplasm | Estradiol c [extracellular space] ⇌ Estradiol c [periplasm] | several | - | - | -
16-Glucuronide-estriol diffusion extracellular to periplasm | 16-Glucuronide-estriol [extracellular space] ⇌ 16-Glucuronide-estriol [periplasm] | several | - | - | -
Glucuronate transport in via proton symport estriol-16-glucuronide, periplasmatic | 16-Glucuronide-estriol [periplasm] + H+ [periplasm] → 16-Glucuronide-estriol [cytosol] + H+ [cytosol] | several | - | - | -
beta-glucuronidase reaction product export estriol, periplasmatic | Estriol c [cytosol] → Estriol c [periplasm] | several | - | - | -
estriol diffusion extracellular to periplasm | Estriol c [extracellular space] ⇌ Estriol c [periplasm] | several | - | - | -
estrone 3-glucosiduronic acid diffusion extracellular to periplasm | estrone 3-glucosiduronic acid [extracellular space] ⇌ estrone 3-glucosiduronic acid [periplasm] | several | - | - | -
Glucuronate transport in via proton symport Estrone-3-glucuronide, periplasmatic | estrone 3-glucosiduronic acid [periplasm] + H+ [periplasm] → estrone 3-glucosiduronic acid [cytosol] + H+ [cytosol] | several | - | - | -
estrone diffusion extracellular to periplasm | Estrone cytosol [extracellular space] ⇌ Estrone cytosol [periplasm] | several | - | - | -
beta-glucuronidase reaction product export estrone, periplasmatic | Estrone cytosol [cytosol] → Estrone cytosol [periplasm] | several | - | - | -
etha[c] diffusion extracellular to periplasm | Ethanolamine [extracellular space] ⇌ Ethanolamine [periplasm] | several | - | - | -
Ethanolamine transport in via proton symport, periplasmatic | Ethanolamine [periplasm] + H+ [periplasm] → Ethanolamine [cytosol] + H+ [cytosol] | several | - | - | -
ethanesulfonate diffusion extracellular to periplasm | ethanesulfonate [extracellular space] ⇌ ethanesulfonate [periplasm] | several | - | - | -
ethanesulfonate transport via ABC system, periplasmatic | ATP [cytosol] + ethanesulfonate [periplasm] + H2O [cytosol] → ADP [cytosol] + ethanesulfonate [cytosol] + H+ [cytosol] + phosphate [cytosol] | several | - | - | -
ethanol diffusion extracellular to periplasm | Ethanol [extracellular space] ⇌ Ethanol [periplasm] | several | - | - | -
ethanol reversible transport via proton symport, periplasmatic | Ethanol [periplasm] + H+ [periplasm] ⇌ Ethanol [cytosol] + H+ [cytosol] | several | - | - | -
Ezetimibe Glucuronide diffusion extracellular to periplasm | Ezetimibe Glucuronide [extracellular space] ⇌ Ezetimibe Glucuronide [periplasm] | several | - | - | -
Glucuronate transport in via proton symport Ezetimibe Glucuronide, periplasmatic | Ezetimibe Glucuronide [periplasm] + H+ [periplasm] → Ezetimibe Glucuronide [cytosol] + H+ [cytosol] | several | - | - | -
beta-glucuronidase reaction product export Ezetimibe, periplasmatic | Ezetimibe [cytosol] → Ezetimibe [periplasm] | several | - | - | -
Ezetimibe diffusion extracellular to periplasm | Ezetimibe [extracellular space] ⇌ Ezetimibe [periplasm] | several | - | - | -
formaldehyde diffusion extracellular to periplasm | formaldehyde [extracellular space] ⇌ formaldehyde [periplasm] | several | - | - | -
Free Diffusion, periplasmatic | formaldehyde [periplasm] ⇌ formaldehyde [cytosol] | several | - | - | -
5-Fluorocytosine diffusion extracellular to periplasm | 5-Fluorocytosine [extracellular space] ⇌ 5-Fluorocytosine [periplasm] | several | - | - | -
5-fluorocytosine transport via Faciliated Diffusion, periplasmatic | 5-Fluorocytosine [periplasm] ⇌ 5-Fluorocytosine [cytosol] | several | - | - | -
Fe2+ diffusion extracellular to periplasm | Fe2+ [extracellular space] ⇌ Fe2+ [periplasm] | several | - | - | -
iron (II) transport via ABC system, periplasmatic | ATP [cytosol] + Fe2+ [periplasm] + H2O [cytosol] → ADP [cytosol] + Fe2+ [cytosol] + H+ [cytosol] + phosphate [cytosol] | several | - | - | -
Fe3+ diffusion extracellular to periplasm | Fe3+ [extracellular space] ⇌ Fe3+ [periplasm] | several | - | - | -
iron (III) transport via ABC system, periplasmatic | ATP [cytosol] + Fe3+ [periplasm] + H2O [cytosol] → ADP [cytosol] + Fe3+ [cytosol] + H+ [cytosol] + phosphate [cytosol] | several | 3.6.3.30 | - | -
iron III transport, periplasmatic | Fe3+ [periplasm] → Fe3+ [cytosol] | several | - | - | -
Ferrichrome diffusion extracellular to periplasm | Ferrichrome [extracellular space] ⇌ Ferrichrome [periplasm] | several | - | - | -
Ferrichrome transport via ABC module, periplasmatic | ATP [cytosol] + Ferrichrome [periplasm] + H2O [cytosol] → ADP [cytosol] + Ferrichrome [cytosol] + H+ [cytosol] + phosphate [cytosol] | several | 3.6.3.34 | - | -
Folate secretion, periplasmatic | Folate [cytosol] → Folate [periplasm] | several | - | - | -
Folate diffusion extracellular to periplasm | Folate [extracellular space] ⇌ Folate [periplasm] | several | - | - | -
Formate diffusion extracellular to periplasm | Formate [extracellular space] ⇌ Formate [periplasm] | several | - | - | -
formate transport via diffusion, periplasmatic | Formate [periplasm] ⇌ Formate [cytosol] | several | - | - | -
D-Fructuronate diffusion extracellular to periplasm | D-Fructuronate [extracellular space] ⇌ D-Fructuronate [periplasm] | several | - | - | -
D-fructuronate transport via proton symport, reversible, periplasmatic | D-Fructuronate [periplasm] + H+ [periplasm] ⇌ D-Fructuronate [cytosol] + H+ [cytosol] | several | - | - | -
D-Fructose diffusion extracellular to periplasm | D-Fructose [extracellular space] ⇌ D-Fructose [periplasm] | several | - | - | -
D-fructose transport via PEP:Pyr PTS, periplasmatic | D-Fructose [periplasm] + Phosphoenolpyruvate [cytosol] → D-Fructose 1-phosphate [cytosol] + Pyruvate [cytosol] | several | - | - | -
L-Fucose 1-phosphate diffusion extracellular to periplasm | L-Fucose 1-phosphate [extracellular space] ⇌ L-Fucose 1-phosphate [periplasm] | several | - | - | -
Fucose 1-phosphate transport via phosphate antiport, periplasmatic | L-Fucose 1-phosphate [periplasm] + 2 phosphate [cytosol] ⇌ L-Fucose 1-phosphate [cytosol] + 2 phosphate [periplasm] | several | - | - | -
Fumarate diffusion extracellular to periplasm | Fumarate [extracellular space] ⇌ Fumarate [periplasm] | several | - | - | -
Fumarate transport via proton symport (2 H), periplasmatic | Fumarate [periplasm] + 2 H+ [periplasm] → Fumarate [cytosol] + 2 H+ [cytosol] | several | - | - | -
Fumarate transport via diffusion, periplasmatic | Fumarate [cytosol] ⇌ Fumarate [periplasm] | several | - | - | -
fumarate irreversible transport via symport, periplasmatic | Fumarate [periplasm] + H+ [periplasm] → Fumarate [cytosol] + H+ [cytosol] | several | - | - | -
fluvstatin-glucuronide diffusion extracellular to periplasm | fluvstatin-glucuronide [extracellular space] ⇌ fluvstatin-glucuronide [periplasm] | several | - | - | -
Glucuronate transport in via proton symport fluvstatin-glucuronide, periplasmatic | fluvstatin-glucuronide [periplasm] + H+ [periplasm] → fluvstatin-glucuronide [cytosol] + H+ [cytosol] | several | - | - | -
des-isopropyl-dihydro-fluvastatin-tetranor-glucuronide diffusion extracellular to periplasm | des-isopropyl-dihydro-fluvastatin-tetranor-glucuronide [extracellular space] ⇌ des-isopropyl-dihydro-fluvastatin-tetranor-glucuronide [periplasm] | several | - | - | -
Glucuronate transport in via proton symport des-isopropyl-dihydro-fluvastatin-tetranor-glucuronide, periplasmatic | des-isopropyl-dihydro-fluvastatin-tetranor-glucuronide [periplasm] + H+ [periplasm] → des-isopropyl-dihydro-fluvastatin-tetranor-glucuronide [cytosol] + H+ [cytosol] | several | - | - | -
beta-glucuronidase reaction product export des-isopropyl-dihydro-fluvastatin-tetranor, periplasmatic | des-isopropyl-dihydro-fluvastatin-tetranor [cytosol] → des-isopropyl-dihydro-fluvastatin-tetranor [periplasm] | several | - | - | -
des-isopropyl-dihydro-fluvastatin-tetranor diffusion extracellular to periplasm | des-isopropyl-dihydro-fluvastatin-tetranor [extracellular space] ⇌ des-isopropyl-dihydro-fluvastatin-tetranor [periplasm] | several | - | - | -
beta-glucuronidase reaction product export fluvastatin, periplasmatic | fluvastatin [cytosol] → fluvastatin [periplasm] | several | - | - | -
fluvastatin diffusion extracellular to periplasm | fluvastatin [extracellular space] ⇌ fluvastatin [periplasm] | several | - | - | -
D-Glucose 6-phosphate diffusion extracellular to periplasm | D-Glucose 6-phosphate [extracellular space] ⇌ D-Glucose 6-phosphate [periplasm] | several | - | - | -
Glucose-6-phosphate transport via phosphate antiport, periplasmatic | D-Glucose 6-phosphate [periplasm] + 2 phosphate [cytosol] → D-Glucose 6-phosphate [cytosol] + 2 phosphate [periplasm] | several | - | - | -
D-Galactonate diffusion extracellular to periplasm | D-Galactonate [extracellular space] ⇌ D-Galactonate [periplasm] | several | - | - | -
D-galactonate transport via proton symport, reversible, periplasmatic | D-Galactonate [periplasm] + H+ [periplasm] ⇌ D-Galactonate [cytosol] + H+ [cytosol] | several | - | - | -
D-Galactarate diffusion extracellular to periplasm | D-Galactarate [extracellular space] ⇌ D-Galactarate [periplasm] | several | - | - | -
galactarate transport in via proton symport, periplasmatic | D-Galactarate [periplasm] + H+ [periplasm] ⇌ D-Galactarate [cytosol] + H+ [cytosol] | several | - | - | -
galactitol diffusion extracellular to periplasm | galactitol [extracellular space] ⇌ galactitol [periplasm] | several | - | - | -
Galactitol transport via PEP:Pyr PTS, periplasmatic | galactitol [periplasm] + Phosphoenolpyruvate [cytosol] → Galactitol 1-phosphate [cytosol] + Pyruvate [cytosol] | several | - | - | -
galacturonate transport in via proton symport, periplasmatic | D-Galacturonate [cytosol] + H+ [cytosol] ⇌ D-Galacturonate [periplasm] + H+ [periplasm] | several | - | - | -
D-Galacturonate diffusion extracellular to periplasm | D-Galacturonate [extracellular space] ⇌ D-Galacturonate [periplasm] | several | - | - | -
D-Galactose diffusion extracellular to periplasm | D-Galactose [extracellular space] ⇌ D-Galactose [periplasm] | several | - | - | -
D-galactose transport via ABC system, periplasmatic | ATP [cytosol] + D-Galactose [periplasm] + H2O [cytosol] → ADP [cytosol] + D-Galactose [cytosol] + H+ [cytosol] + phosphate [cytosol] | several | 3.6.3.17 | - | -
Galactose Transport (Uniport), periplasmatic | D-Galactose [periplasm] ⇌ D-Galactose [cytosol] | several | - | - | -
D-Galactose Transport via Proton Symport, periplasmatic | D-Galactose [periplasm] + 2 H+ [periplasm] → D-Galactose [cytosol] + 2 H+ [cytosol] | several | - | - | -
D-Glucosamine diffusion extracellular to periplasm | D-Glucosamine [extracellular space] ⇌ D-Glucosamine [periplasm] | several | - | - | -
D-glucosamine transport via PEP:Pyr PTS, periplasmatic | D-Glucosamine [periplasm] + Phosphoenolpyruvate [cytosol] → D-Glucosamine 6-phosphate [cytosol] + Pyruvate [cytosol] | several | - | - | -
gamma-butyrobetaine transport, periplasmatic | gamma-butyrobetaine [cytosol] → gamma-butyrobetaine [periplasm] | several | - | - | -
Glycocholate diffusion extracellular to periplasm | glycocholate [extracellular space] ⇌ glycocholate [periplasm] | several | - | - | -
glucuronide-conjugate of 3-methoxy-acetaminophen diffusion extracellular to periplasm | glucuronide-conjugate of 3-methoxy-acetaminophen [extracellular space] ⇌ glucuronide-conjugate of 3-methoxy-acetaminophen [periplasm] | several | - | - | -
Glucuronate transport in via proton symport glucuronide-conjugate of 3-methoxy-acetaminophen, periplasmatic | glucuronide-conjugate of 3-methoxy-acetaminophen [periplasm] + H+ [periplasm] → glucuronide-conjugate of 3-methoxy-acetaminophen [cytosol] + H+ [cytosol] | several | - | - | -
D-gluconate diffusion extracellular to periplasm | D-gluconate [extracellular space] ⇌ D-gluconate [periplasm] | several | - | - | -
D-gluconate transport via proton symport, reversible, periplasmatic | D-gluconate [periplasm] + H+ [periplasm] ⇌ D-gluconate [cytosol] + H+ [cytosol] | several | - | - | -
D-glucarate(2-) diffusion extracellular to periplasm | D-glucarate(2-) [extracellular space] ⇌ D-glucarate(2-) [periplasm] | several | - | - | -
glucarate transport in via proton symport, periplasmatic | D-glucarate(2-) [periplasm] + H+ [periplasm] ⇌ D-glucarate(2-) [cytosol] + H+ [cytosol] | several | - | - | -
D-glucuronate diffusion extracellular to periplasm | D-glucuronate [extracellular space] ⇌ D-glucuronate [periplasm] | several | - | - | -
glucuronate transport in via proton symport, periplasmatic | D-glucuronate [periplasm] + H+ [periplasm] ⇌ D-glucuronate [cytosol] + H+ [cytosol] | several | - | - | -
D-glucose diffusion extracellular to periplasm | D-glucose [extracellular space] ⇌ D-glucose [periplasm] | several | - | - | -
D-glucose transport via ABC system, periplasmatic | ATP [cytosol] + D-glucose [periplasm] + H2O [cytosol] → ADP [cytosol] + D-glucose [cytosol] + H+ [cytosol] + phosphate [cytosol] | several | 3.6.3.17 | - | -
D-glucose transport via PEP:Pyr PTS, periplasmatic | D-glucose [periplasm] + Phosphoenolpyruvate [cytosol] → D-Glucose 6-phosphate [cytosol] + Pyruvate [cytosol] | several | - | - | -
L-glutamine diffusion extracellular to periplasm | L-glutamine [extracellular space] ⇌ L-glutamine [periplasm] | several | - | - | -
L-glutamine transport via ABC system, periplasmatic | ATP [cytosol] + L-glutamine [periplasm] + H2O [cytosol] → ADP [cytosol] + L-glutamine [cytosol] + H+ [cytosol] + phosphate [cytosol] | several | 3.6.3.21 | - | -
L-glutamine reversible transport via proton symport, periplasmatic | L-glutamine [periplasm] + H+ [periplasm] ⇌ L-glutamine [cytosol] + H+ [cytosol] | several | - | - | -
Galantamine Glucuronide diffusion extracellular to periplasm | Galantamine Glucuronide [extracellular space] ⇌ Galantamine Glucuronide [periplasm] | several | - | - | -
Glucuronate transport in via proton symport Galantamine Glucuronide, periplasmatic | Galantamine Glucuronide [periplasm] + H+ [periplasm] → Galantamine Glucuronide [cytosol] + H+ [cytosol] | several | - | - | -
beta-glucuronidase reaction product export Galantamine, periplasmatic | Galantamine [cytosol] → Galantamine [periplasm] | several | - | - | -
Galantamine diffusion extracellular to periplasm | Galantamine [extracellular space] ⇌ Galantamine [periplasm] | several | - | - | -
L-glutamate diffusion extracellular to periplasm | L-glutamate [extracellular space] ⇌ L-glutamate [periplasm] | several | - | - | -
L-glutamate transport via ABC system, periplasmatic | ATP [cytosol] + L-glutamate [periplasm] + H2O [cytosol] → ADP [cytosol] + L-glutamate [cytosol] + H+ [cytosol] + phosphate [cytosol] | several | 3.6.3.21 | - | -
L-glutamate transport in via proton symport, periplasmatic | L-glutamate [periplasm] + H+ [periplasm] → L-glutamate [cytosol] + H+ [cytosol] | several | - | - | -
Major Facilitator (Mfs) Tcdb:2.A.18.6.3, periplasmatic | L-glutamate [periplasm] + Sodium [periplasm] → L-glutamate [cytosol] + Sodium [cytosol] | several | - | - | -
Glycyl-L-asparagine diffusion extracellular to periplasm | Glycyl-L-asparagine [extracellular space] ⇌ Glycyl-L-asparagine [periplasm] | several | - | - | -
Glycyl-L-asparagine transport via ABC system, periplasmatic | ATP [cytosol] + Glycyl-L-asparagine [periplasm] + H2O [cytosol] → ADP [cytosol] + Glycyl-L-asparagine [cytosol] + H+ [cytosol] + phosphate [cytosol] | several | - | - | -
Glycyl-L-aspartate diffusion extracellular to periplasm | Glycyl-L-aspartate [extracellular space] ⇌ Glycyl-L-aspartate [periplasm] | several | - | - | -
Glycyl-L-aspartate transport via ABC system, periplasmatic | ATP [cytosol] + Glycyl-L-aspartate [periplasm] + H2O [cytosol] → ADP [cytosol] + Glycyl-L-aspartate [cytosol] + H+ [cytosol] + phosphate [cytosol] | several | - | - | -
glycine betaine diffusion extracellular to periplasm | glycine betaine [extracellular space] ⇌ glycine betaine [periplasm] | several | - | - | -
Glycine betaine transport via ABC system, periplasmatic | ATP [cytosol] + glycine betaine [periplasm] + H2O [cytosol] → ADP [cytosol] + glycine betaine [cytosol] + H+ [cytosol] + phosphate [cytosol] | several | - | - | -

Subsystem: Transport, periplasmatic